AGORA2 Streptococcus mutans 1SM1: CoA synthesis
Organism: Streptococcus mutans 1SM1
10 reactions and 11 genes.

- 2-Dehydropantoate <=> 3-methyl-2-oxobutanoate + formaldehyde in the cytosol. 2 dehydropantoate formaldehyde lyase 3 methyl 2 oxobutanoate forming, encoded by SMU21_RS07665.
- apoprotein + CoA => acyl carrier protein + H+ + adenosine 3,5-bismonophosphate(4-) in the cytosol. acyl-carrier protein synthase (EC 2.7.8.7), encoded by SMU21_RS05570.
- 2-Dehydropantoate + H+ + NADPH <=> NADP+ + (R)-Pantoate in the cytosol. 2 dehydropantoate 2 reductase (EC 1.1.1.169), encoded by (SMU21_RS06980 or ilvC [WP_002262760.1]) or WP_002268964.1 or WP_002268964.1.
- ATP + (R)-Pantothenate => D-4-Phosphopantothenate + ADP + H+ in the cytosol. Pantothenate Kinase (EC 2.7.1.33), encoded by 857151.3.1722_7.peg.
- D-4-Phosphopantothenate + ATP + L-cysteine => N-((R)-4-Phosphopantothenoyl)-L-cysteine + AMP + H+ + Diphosphate in the cytosol. Phosphopantothenate-Cysteine Ligase (EC 6.3.2.-, 6.3.2.5), encoded by SMU21_RS08780.
- N-((R)-4-Phosphopantothenoyl)-L-cysteine + H+ => CO2 + Pantetheine 4-phosphate in the cytosol. Phosphopantothenoylcysteine Decarboxylase (EC 4.1.1.36), encoded by 857151.3.145.peg.
- ATP + H+ + Pantetheine 4-phosphate => Dephospho-CoA + Diphosphate in the cytosol. Phosphopantetheine Adenylyltransferase (Ec 2.7.7.3), encoded by 857151.3.1051_15.peg.
- ATP + Dephospho-CoA => ADP + CoA + H+ in the cytosol. Dephospho Coenzyme A Kinase (EC 2.7.1.24), encoded by 857151.3.920_12.peg.
- ATP + pantetheine <=> ADP + H+ + Pantetheine 4-phosphate in the cytosol. ATP:Pantothenate 4-Phosphotransferase (EC 2.7.1.33), encoded by 857151.3.1722_7.peg.
- D-4-Phosphopantothenate + CTP + L-cysteine => N-((R)-4-Phosphopantothenoyl)-L-cysteine + CMP + H+ + Diphosphate in the cytosol. (R)-4-Phosphopantothenate:L-Cysteine Ligase Ec:6.3.2.5, encoded by 857151.3.144.peg.